Gluconeogenesis in Pseudomonas putida KT2440
Subsystem of iJN746 (SophiaSantos/DesignOptimizationMicrobialCommunities), a genome-scale metabolic model of Pseudomonas putida KT2440. It holds 9 reactions and 11 genes.

1. acetyl-CoA synthetase reversible
   CoA + Acetate + ATP ⇌ AMP + Diphosphate + Acetyl-CoA  (cytoplasm)
   Genes: PP_4487 or PP_4702

2. pyruvate dehydrogenase (dihydrolipoamide) reversible, EC 2.3.1.12, 2.3.1.168
   CoA + S-Acetyldihydrolipoamide ⇌ Acetyl-CoA + Dihydrolipoamide  (cytoplasm)
   Genes: PP_0338

3. triose-phosphate isomerase, EC 5.3.1.1
   Dihydroxyacetone phosphate ⇌ Glyceraldehyde 3-phosphate  (cytoplasm)
   Genes: PP_4715

4. glyceraldehyde-3-phosphate dehydrogenase, EC 1.2.1.12, 1.2.1.59
   NAD+ + Glyceraldehyde 3-phosphate + Phosphate ⇌ H+ + 3-Phospho-D-glyceroyl phosphate + NADH  (cytoplasm)
   Genes: PP_1009

5. phosphoglycerate kinase, EC 2.7.2.3
   3-Phospho-D-glycerate + ATP ⇌ 3-Phospho-D-glyceroyl phosphate + ADP  (cytoplasm)
   Genes: PP_4963

6. phosphoglycerate mutase, EC 5.4.2.1, 5.4.2.11, 5.4.2.12
   D-Glycerate 2-phosphate ⇌ 3-Phospho-D-glycerate  (cytoplasm)
   Genes: PP_5056

7. enolase, EC 4.2.1.11
   D-Glycerate 2-phosphate ⇌ H2O + Phosphoenolpyruvate  (cytoplasm)
   Genes: PP_1612

8. pyruvate kinase, EC 2.7.1.40
   H+ + Phosphoenolpyruvate + ADP → Pyruvate + ATP  (cytoplasm)
   Genes: PP_1362 or PP_4301

9. pyruvate dehydrogenase (lipoamide), EC 1.2.4.1
   H+ + Pyruvate + Lipoamide → CO2 + S-Acetyldihydrolipoamide  (cytoplasm)
   Genes: PP_0339

Genes: PP_0339, PP_1009, PP_1362, PP_4301, PP_0338, PP_4487, PP_4702, PP_4715, PP_5056, PP_4963, PP_1612